The Consensus Genome-Scale Metabolic Model of Yeast (cumbof/muODE): Transport [c, vm]
Organism: Saccharomyces cerevisiae S288C
14 reactions and 1 gene.

1. H2O transport, cytoplasm-vacuolar membrane (r_3648)
   H2O [cytoplasm] <-> H2O [vacuolar membrane]

2. phosphate transport, cytoplasm-vacuolar membrane (r_3649)
   phosphate [cytoplasm] <-> phosphate [vacuolar membrane]
   Genes: PHO91

3. H+ transport, cytoplasm-vacuolar membrane (r_3650)
   H+ [cytoplasm] <-> H+ [vacuolar membrane]

4. ATP transport, cytoplasm-vacuolar membrane (r_3651)
   ATP [cytoplasm] <-> ATP [vacuolar membrane]

5. ADP transport, cytoplasm-vacuolar membrane (r_3652)
   ADP [cytoplasm] <-> ADP [vacuolar membrane]

6. carbon dioxide transport, cytoplasm-vacuolar membrane (r_3653)
   CO2 [cytoplasm] <-> CO2 [vacuolar membrane]

7. 1-phosphatidyl-1D-myo-inositol 3,5-bisphosphate (1-16:0, 2-16:1) transport, vacuolar membrane-cytoplasm (r_3654)
   1-phosphatidyl-1D-myo-inositol 3,5-bisphosphate (1-16:0, 2-16:1) [vacuolar membrane] <-> 1-phosphatidyl-1D-myo-inositol 3,5-bisphosphate (1-16:0, 2-16:1) [cytoplasm]

8. 1-phosphatidyl-1D-myo-inositol 3,5-bisphosphate (1-16:1, 2-16:1) transport, vacuolar membrane-cytoplasm (r_3655)
   1-phosphatidyl-1D-myo-inositol 3,5-bisphosphate (1-16:1, 2-16:1) [vacuolar membrane] <-> 1-phosphatidyl-1D-myo-inositol 3,5-bisphosphate (1-16:1, 2-16:1) [cytoplasm]

9. 1-phosphatidyl-1D-myo-inositol 3,5-bisphosphate (1-18:0, 2-16:1) transport, vacuolar membrane-cytoplasm (r_3656)
   1-phosphatidyl-1D-myo-inositol 3,5-bisphosphate (1-18:0, 2-16:1) [vacuolar membrane] <-> 1-phosphatidyl-1D-myo-inositol 3,5-bisphosphate (1-18:0, 2-16:1) [cytoplasm]

10. 1-phosphatidyl-1D-myo-inositol 3,5-bisphosphate (1-18:1, 2-16:1) transport, vacuolar membrane-cytoplasm (r_3657)
   1-phosphatidyl-1D-myo-inositol 3,5-bisphosphate (1-18:1, 2-16:1) [vacuolar membrane] <-> 1-phosphatidyl-1D-myo-inositol 3,5-bisphosphate (1-18:1, 2-16:1) [cytoplasm]

11. 1-phosphatidyl-1D-myo-inositol 3,5-bisphosphate (1-16:0, 2-18:1) transport, vacuolar membrane-cytoplasm (r_3658)
   1-phosphatidyl-1D-myo-inositol 3,5-bisphosphate (1-16:0, 2-18:1) [vacuolar membrane] <-> 1-phosphatidyl-1D-myo-inositol 3,5-bisphosphate (1-16:0, 2-18:1) [cytoplasm]

12. 1-phosphatidyl-1D-myo-inositol 3,5-bisphosphate (1-16:1, 2-18:1) transport, vacuolar membrane-cytoplasm (r_3659)
   1-phosphatidyl-1D-myo-inositol 3,5-bisphosphate (1-16:1, 2-18:1) [vacuolar membrane] <-> 1-phosphatidyl-1D-myo-inositol 3,5-bisphosphate (1-16:1, 2-18:1) [cytoplasm]

13. 1-phosphatidyl-1D-myo-inositol 3,5-bisphosphate (1-18:0, 2-18:1) transport, vacuolar membrane-cytoplasm (r_3660)
   1-phosphatidyl-1D-myo-inositol 3,5-bisphosphate (1-18:0, 2-18:1) [vacuolar membrane] <-> 1-phosphatidyl-1D-myo-inositol 3,5-bisphosphate (1-18:0, 2-18:1) [cytoplasm]

14. 1-phosphatidyl-1D-myo-inositol 3,5-bisphosphate (1-18:1, 2-18:1) transport, vacuolar membrane-cytoplasm (r_3661)
   1-phosphatidyl-1D-myo-inositol 3,5-bisphosphate (1-18:1, 2-18:1) [vacuolar membrane] <-> 1-phosphatidyl-1D-myo-inositol 3,5-bisphosphate (1-18:1, 2-18:1) [cytoplasm]